A KEGG organism pathway
Organism: Klebsiella pneumoniae subsp. pneumoniae KPNIH27 (Prokaryotes > Bacteria > Enterobacteria > Klebsiella)
Genes are placed on KEGG's reference pathway by orthology. The organism may not use every step.
Only part of this genome's gene assignments is listed here.

Reaction sequence 1 (genes listed for only part of it):
(1) Toluene => Benzyl alcohol. Reaction R02550.
(2) Benzyl alcohol => Benzaldehyde. Benzyl alcohol + NAD+ <=> Benzaldehyde + NADH + H+ (R01763, EC 1.1.1.90). Catalysed by aryl-alcohol dehydrogenase: KPNIH27_13985.
(3) Benzaldehyde => Benzoate. Benzaldehyde + NAD+ + H2O <=> Benzoate + NADH + H+ (R01419, EC 1.2.1.28). Catalysed by benzaldehyde dehydrogenase (NAD): KPNIH27_13825.

Further reactions:
3-Hydroxybenzaldehyde => 3-Hydroxybenzoate. 3-Hydroxybenzaldehyde + NAD+ + H2O <=> 3-Hydroxybenzoate + NADH + H+ (R07667, EC 1.2.1.28). Catalysed by benzaldehyde dehydrogenase (NAD): KPNIH27_13825.
4-Hydroxybenzaldehyde => 4-Hydroxybenzoate. 4-Hydroxybenzaldehyde + NAD+ + H2O <=> 4-Hydroxybenzoate + NADH + H+ (R01293, EC 1.2.1.28). Catalysed by benzaldehyde dehydrogenase (NAD): KPNIH27_13825.
3-Methyl-cis,cis-hexadienedioate => 4-Methylmuconolactone. 4-Methylmuconolactone <=> 3-Methyl-cis,cis-hexadienedioate (R05300, EC 5.5.1.1). Catalysed by muconate cycloisomerase: KPNIH27_13600.
3-Methyl-cis,cis-hexadienedioate <=> 3-Methylmuconolactone (R09229, EC 5.5.1.1). Catalysed by muconate cycloisomerase: KPNIH27_13600.

The pathway described above: Toluene degradation - Klebsiella pneumoniae subsp. pneumoniae KPNIH27
KEGG pathway kpz00623
Class: Metabolism > Xenobiotics biodegradation and metabolism
